Path2Models BMID000000140660: Tetracycline biosynthesis
Organism: Arcobacter butzleri (strain RM4018)
1 reaction and 4 genes.
The model assigns no subsystems; reactions are grouped by the KEGG pathway of their KEGG reaction, so a group may be only a fragment of its pathway. Arrows are two-way because the pipeline did not curate directions.

reaction | equation | compartment | EC | gene rule | PMID
MNXR358_i: Acetyl-CoA:carbon-dioxide ligase (ADP-forming) | H(+) + malonyl-CoA(5-) + ADP + phosphate ⇌ acetyl-CoA(4-) + ATP + bicarbonate | intracellular | 6.4.1.2 | accB [Abu_0040] or ABU_RS00205 [Abu_0041] or accD [Abu_0446] or accA [Abu_2055] | -

Genes: accB, ABU_RS00205, accD, accA